Path2Models BMID000000140476: Retinol metabolism
Organism: Shigella sonnei 53G
2 reactions and 1 gene.
The model assigns no subsystems; reactions are grouped by the KEGG pathway of their KEGG reaction, so a group may be only a fragment of its pathway. Arrows are two-way because the pipeline did not curate directions.

1. retinol:NAD+ oxidoreductase (MNXR4592_i), EC 1.1.1.1, 1.1.1.105
   H(+) + NADH(2-) + retinal ⇌ all-trans-retinol + NAD(+)  (intracellular)
   Genes: SSON53_01820

2. retinol: NADP+ oxidoreductase (MNXR4593_i), EC 1.1.1.-, 1.1.1.105, 1.1.1.300
   H(+) + retinal + NADPH ⇌ all-trans-retinol + NADP(+)  (intracellular)
   Genes: SSON53_01820